Fructose and mannose metabolism in an organism or community that the file does not name
Subsystem of TBhypo680_SEED_model (celawson87/reverseEcology), a genome-scale metabolic model of an organism or community that the file does not name. It holds 3 reactions and 4 genes.
The model file names no subsystems; reactions are grouped by the subsystem or pathway that their identifiers have in BiGG, VMH, KEGG or MetaCyc, so a group may be only a fragment of its pathway.

- D-fructose-1-phosphate <-> D-Glyceraldehyde + Glycerone-phosphate in the cytosol_0. D-Fructose 1-phosphate D-glyceraldehyde-3-phosphate-lyase (EC 4.1.2.13), encoded by kb|g.261671.CDS.204.
- D-mannose-6-phosphate <-> D-Mannose1-phosphate in the cytosol_0. D-Mannose 6-phosphate 1,6-phosphomutase (EC 5.4.2.8), encoded by kb|g.261671.CDS.1077 or kb|g.261671.CDS.74.
- D-Mannose1-phosphate + GDP <-> H+ + Phosphate + GDP-mannose in the cytosol_0. GDP:D-mannose-1-phosphate guanylyltransferase (EC 2.7.7.22), encoded by kb|g.261671.CDS.1198.